Cardiolipin Biosynthesis CL(i-13:0/16:0/16:0/22:0) (SMP0235392)

Organism: Homo sapiens
Category: Metabolite Pathway / Metabolic

Description:
Cardiolipin (CL) is an important component of the inner mitochondrial membrane where it constitutes about 20% of the total lipid composition. It is essential for the optimal function of numerous enzymes that are involved in mitochondrial energy metabolism (Wikipedia). Cardiolipin biosynthesis occurs mainly in the mitochondria, but there also exists an alternative synthesis route for CDP-diacylglycerol that takes place in the endoplasmic reticulum. This second route may supplement this pathway. All membrane-localized enzymes are coloured dark green in the image. First, dihydroxyacetone phosphate (or glycerone phosphate) from glycolysis is used by the cytosolic enzyme glycerol-3-phosphate dehydrogenase [NAD(+)] to synthesize sn-glycerol 3-phosphate. Second, the mitochondrial outer membrane enzyme glycerol-3-phosphate acyltransferase esterifies an acyl-group to the sn-1 position of sn-glycerol 3-phosphate to form 1-acyl-sn-glycerol 3-phosphate (lysophosphatidic acid or LPA). Third, the enzyme 1-acyl-sn-glycerol-3-phosphate acyltransferase converts LPA into phosphatidic acid (PA or 1,2-diacyl-sn-glycerol 3-phosphate) by esterifying an acyl-group to the sn-2 position of the glycerol backbone. PA is then transferred to the inner mitochondrial membrane to continue cardiolipin synthesis. Fourth, magnesium-dependent phosphatidate cytidylyltransferase catalyzes the conversion of PA into CDP-diacylglycerol. Fifth, CDP-diacylglycerol--glycerol-3-phosphate 3-phosphatidyltransferase synthesizes phosphatidylglycerophosphate (PGP). Sixth, phosphatidylglycerophosphatase and protein-tyrosine phosphatase dephosphorylates PGP to form phosphatidylglycerol (PG). Last, cardiolipin synthase catalyzes the synthesis of cardiolipin by transferring a phosphatidyl group from a second CDP-diacylglycerol to PG. It requires a divalent metal cation cofactor.

Proteins:
Glycerol-3-phosphate dehydrogenase [NAD(+)], cytoplasmic (GPD1, P21695); 1-Acyl-sn-glycerol-3-phosphate acyltransferase epsilon (AGPAT5, Q9NUQ2); Phosphatidate cytidylyltransferase 2 (CDS2, O95674); CDP-diacylglycerol--glycerol-3-phosphate 3-phosphatidyltransferase, mitochondrial (PGS1, Q32NB8); Phosphatidylglycerophosphatase and protein-tyrosine phosphatase 1 (PTPMT1, Q8WUK0); Cardiolipin synthase (CRLS1, Q9UJA2); Glycerol-3-phosphate acyltransferase

Genes in the diagram:
GPAM

Metabolites:
CDP-DG(16:0/22:0); Coenzyme A; Cytidine monophosphate; Cytidine triphosphate; Dihydroxyacetone phosphate; Glycerol 3-phosphate; Hydrogen Ion; Isotridecanoyl-CoA; LysoPA(i-13:0/0:0); NAD; NADH; PG(16:0/16:0); Phosphate; Pyrophosphate; Water

Reactions among these elements:
1. Dihydroxyacetone phosphate + NADH => Glycerol 3-phosphate + NAD; enzyme: Glycerol-3-phosphate dehydrogenase [NAD(+)], cytoplasmic (GPD1)
2. Isotridecanoyl-CoA + Glycerol 3-phosphate => Coenzyme A + LysoPA(i-13:0/0:0); enzyme: Glycerol-3-phosphate acyltransferase (GPAM)

References:
PMID 16678169, PMID 21173190, PMID 22409430, PMID 18238778, PMID 16460752, PMID 24549054, PMID 7772607, PMID 14702039, PMID 17974005